Pathway: Biosynthesis of unsaturated fatty acids - Escherichia coli O6:K2:H1 CFT073 (UPEC)
KEGG pathway ecc01040
Organism: Escherichia coli O6:K2:H1 CFT073 (UPEC) (Prokaryotes > Bacteria > Enterobacteria > Escherichia)
Projected from a reference pathway through KEGG orthologs, so not all of it need apply to this organism.
Class: Metabolism > Lipid metabolism

Reactions:
- Palmitoyl-CoA => Hexadecanoic acid. Palmitoyl-CoA + H2O <=> CoA + Hexadecanoic acid (R01274, EC 3.1.2.2, 3.1.2.20, 3.1.2.-). Catalysed by acyl-CoA thioesterase I: tesA (c0615); acyl-CoA thioesterase II: tesB (c0571); acyl-CoA thioesterase: yciA (c1719).
